A KEGG organism pathway
Organism: Vibrio owensii (Prokaryotes > Bacteria > other Gammaproteobacteria > Vibrio) (part 8 of 9)
Genes are placed on KEGG's reference pathway by orthology. The organism may not use every step.

[Further reactions]
* alpha,alpha'-Trehalose 6-phosphate <=> D-Glucose. H2O + alpha,alpha'-Trehalose 6-phosphate <=> D-Glucose + D-Glucose 6-phosphate (R00837, EC 3.2.1.93). Catalysed by trehalose-6-phosphate hydrolase: A9237_04850.
* UDP-glucose <=> Cellulose. UDP-glucose + Cellulose <=> UDP + Cellulose (R02889, EC 2.4.1.12). Catalysed by cellulose synthase (UDP-forming): A9237_04280.
* Cellobiose <=> D-Glucose. Cellobiose + H2O <=> 2 D-Glucose (R00306, EC 3.2.1.21). Catalysed by beta-glucosidase: A9237_21570, A9237_25910; beta-glucosidase: A9237_26610.
* Cellodextrin <=> Cellobiose. Cellodextrin + (n-2) H2O <=> (n-2) D-Glucose + Cellobiose (R02887, EC 3.2.1.21). Catalysed by beta-glucosidase: A9237_21570, A9237_25910; beta-glucosidase: A9237_26610.
* beta-D-Glucoside <=> D-Glucose. beta-D-Glucoside + H2O <=> D-Glucose + ROH (R03527, EC 3.2.1.21). Catalysed by beta-glucosidase: A9237_21570, A9237_25910; beta-glucosidase: A9237_26610.
* 2,5-Dioxopentanoate <=> 2-Oxoglutarate. 2,5-Dioxopentanoate + NAD+ + H2O <=> 2-Oxoglutarate + NADH + H+ (R11768, EC 1.2.1.-). Catalysed by alpha-ketoglutaric semialdehyde dehydrogenase: A9237_19740.
* O-Succinyl-L-homoserine <=> 2-Oxobutanoate. O-Succinyl-L-homoserine + H2O <=> 2-Oxobutanoate + Succinate + Ammonia (R00999, EC 2.5.1.48). Catalysed by cystathionine gamma-synthase: A9237_09885.
* O-Succinyl-L-homoserine <=> L-Homocysteine. O-Succinyl-L-homoserine + Hydrogen sulfide <=> L-Homocysteine + Succinate (R01288, EC 2.5.1.48). Catalysed by cystathionine gamma-synthase: A9237_09885.
* 3-Hydroxyanthranilate <=> Cinnavalininate. 2 3-Hydroxyanthranilate + 4 Oxygen <=> Cinnavalininate + 2 Superoxide + 2 Hydrogen peroxide + 2 H+ (R02670, EC 1.11.1.21, 1.11.1.6). Catalysed by catalase: A9237_18440, A9237_24410; catalase-peroxidase: A9237_02580.
* Nicotinate D-ribonucleotide <=> Nicotinate. Nicotinate D-ribonucleotide + Diphosphate + ADP + Orthophosphate <=> Nicotinate + 5-Phospho-alpha-D-ribose 1-diphosphate + ATP + H2O + H+ (R01724, EC 6.3.4.21). Catalysed by nicotinate phosphoribosyltransferase: A9237_24385.
* Nicotinate <=> Nicotinamide. Nicotinamide + H2O <=> Nicotinate + Ammonia (R01268, EC 3.5.1.19). Catalysed by nicotinamidase/pyrazinamidase: A9237_24395.
* Nicotinate D-ribonucleotide <=> Deamino-NAD+. Deamino-NAD+ + H2O <=> AMP + Nicotinate D-ribonucleotide (R03004, EC 3.6.1.22, 3.6.1.9). Catalysed by NAD+ diphosphatase: A9237_09135; nucleoside triphosphate diphosphatase: A9237_11025.
* Nicotinate D-ribonucleotide <=> Nicotinate D-ribonucleoside. Nicotinate D-ribonucleotide + H2O <=> Nicotinate D-ribonucleoside + Orthophosphate (R03346, EC 3.1.3.5). Catalysed by 5'-nucleotidase: A9237_20825; 5'/3'-nucleotidase: A9237_11060; 5'-nucleotidase / UDP-sugar diphosphatase: ushA.
* Nicotinate D-ribonucleoside <=> Nicotinate. Nicotinate D-ribonucleoside + Orthophosphate <=> Nicotinate + alpha-D-Ribose 1-phosphate + H+ (R02295, EC 2.4.2.1). Catalysed by purine-nucleoside phosphorylase: A9237_01085, A9237_11755, A9237_18025.
* NAD+ <=> NADP+. ATP + NAD+ <=> ADP + NADP+ (R00104, EC 2.7.1.23). Catalysed by NAD+ kinase: ppnK (A9237_05155).
* NAD+ <=> NADP+. NADPH + NAD+ <=> NADP+ + NADH (R00112, EC 1.6.1.1). Catalysed by NAD(P) transhydrogenase: A9237_08940.
* NAD+ <=> Nicotinamide. NAD+ + Histone N6-acetyl-L-lysine + H2O <=> Nicotinamide + Histone-L-lysine + O-Acetyl-ADP-ribose + H+ (R10633, EC 2.3.1.286). Catalysed by NAD-dependent protein deacetylase/lipoamidase: A9237_00440.
* NAD+ <=> Nicotinamide. NAD+ + Protein N6-acetyl-L-lysine + H2O <=> Nicotinamide + Protein lysine + O-Acetyl-ADP-ribose + H+ (R10634, EC 2.3.1.286). Catalysed by NAD-dependent protein deacetylase/lipoamidase: A9237_00440.
* NAD+ <=> NADP+. NADPH + NAD+ + H+ <=> NADP+ + NADH + H+ (R13176, EC 7.1.1.1). Catalysed by proton-translocating NAD(P)+ transhydrogenase subunit alpha: A9237_21165; proton-translocating NAD(P)+ transhydrogenase subunit beta: A9237_21160.
* dGDP <=> dGTP. dGTP + Pyruvate <=> dGDP + Phosphoenolpyruvate (R01858, EC 2.7.1.40). Catalysed by pyruvate kinase: A9237_06455, A9237_13880.
* dGDP <=> dGMP. ATP + dGMP <=> ADP + dGDP (R02090, EC 2.7.4.8). Catalysed by guanylate kinase: A9237_07420.
* dCDP <=> dCMP. ATP + dCMP <=> ADP + dCDP (R01665, EC 2.7.4.25). Catalysed by CMP/dCMP kinase: A9237_13925.
* Links Enzyme N6-(lipoyl)lysine + 4-Methyl-2-oxopentanoate and [Dihydrolipoyllysine-residue (2-methylpropanoyl)transferase] S-(3-methylbutanoyl)dihydrolipoyllysine. 4-Methyl-2-oxopentanoate + Enzyme N6-(lipoyl)lysine <=> [Dihydrolipoyllysine-residue (2-methylpropanoyl)transferase] S-(3-methylbutanoyl)dihydrolipoyllysine + CO2 (R01702, EC 1.2.4.4). Catalysed by 2-oxoisovalerate dehydrogenase E1 component subunit alpha: A9237_19910; 2-oxoisovalerate dehydrogenase E1 component subunit beta: A9237_19905.
* L-Alanine <=> Pyruvate. L-Alanine + NAD+ + H2O <=> Pyruvate + Ammonia + NADH + H+ (R00396, EC 1.4.1.1). Catalysed by alanine dehydrogenase: A9237_02395.
* L-Alanine <=> L-Aspartate. L-Aspartate <=> L-Alanine + CO2 (R00397, EC 4.1.1.12). Catalysed by aspartate 4-decarboxylase: A9237_22760.
* L-Alanine <=> D-Alanine (R00401, EC 5.1.1.1). Catalysed by alanine racemase: A9237_10040.
* Formate <=> CO2. Formate + NAD+ <=> H+ + CO2 + NADH (R00519, EC 1.17.1.9). Catalysed by formate dehydrogenase major subunit: A9237_00465, A9237_23435; formate dehydrogenase iron-sulfur subunit: A9237_00460; formate dehydrogenase subunit gamma: A9237_00455.
* L-Citrulline <=> L-Arginine. L-Arginine + H2O <=> L-Citrulline + Ammonia (R00552, EC 3.5.3.6). Catalysed by arginine deiminase: A9237_10495.
* L-Arginine <=> D-Arginine (R00567, EC 5.1.1.10). Catalysed by amino-acid racemase: A9237_22570.
* Indole <=> L-Tryptophan. L-Tryptophan + H2O <=> Indole + Pyruvate + Ammonia (R00673, EC 4.1.99.1). Catalysed by tryptophanase: tnaA (A9237_17005), A9237_24140.
* Indole <=> L-Tryptophan. L-Serine + Indole <=> L-Tryptophan + H2O (R00674, EC 4.2.1.20). Catalysed by tryptophan synthase alpha chain: A9237_14465; tryptophan synthase beta chain: A9237_14470.
* Pyridoxal phosphate <=> Pyridoxamine phosphate. Pyridoxamine phosphate + H2O + Oxygen <=> Pyridoxal phosphate + Ammonia + Hydrogen peroxide (R00277, EC 1.4.3.5). Catalysed by pyridoxamine 5'-phosphate oxidase: A9237_26000.
* Pyridoxamine phosphate <=> Pyridoxamine. ATP + Pyridoxamine <=> ADP + Pyridoxamine phosphate (R02493, EC 2.7.1.35). Catalysed by pyridoxine kinase: A9237_22755, A9237_25215.
* D-Gluconic acid <=> 6-Phospho-D-gluconate. ATP + D-Gluconic acid <=> ADP + 6-Phospho-D-gluconate (R01737, EC 2.7.1.12). Catalysed by gluconokinase: idnK (A9237_07860).
* 2-Dehydro-3-deoxy-D-gluconate <=> (4S)-4,6-Dihydroxy-2,5-dioxohexanoate. 2-Dehydro-3-deoxy-D-gluconate + NAD+ <=> (4S)-4,6-Dihydroxy-2,5-dioxohexanoate + NADH + H+ (R01542, EC 1.1.1.127). Catalysed by 2-dehydro-3-deoxy-D-gluconate 5-dehydrogenase: A9237_02545.
* O-Phospho-L-serine <=> L-Cysteine. O-Phospho-L-serine + Hydrogen sulfide <=> L-Cysteine + Orthophosphate (R07274, EC 2.5.1.47). Catalysed by cysteine synthase: A9237_03595, A9237_04350.
* Thiamine <=> 5-(2-Hydroxyethyl)-4-methylthiazole + 4-Amino-5-hydroxymethyl-2-methylpyrimidine. Thiamine + H2O <=> 4-Amino-5-hydroxymethyl-2-methylpyrimidine + 5-(2-Hydroxyethyl)-4-methylthiazole + H+ (R02133, EC 3.5.99.2). Catalysed by thiaminase (transcriptional activator TenA): A9237_16665.
* 4-Amino-5-aminomethyl-2-methylpyrimidine <=> 4-Amino-5-hydroxymethyl-2-methylpyrimidine. 4-Amino-5-aminomethyl-2-methylpyrimidine + H2O <=> 4-Amino-5-hydroxymethyl-2-methylpyrimidine + Ammonia (R09993, EC 3.5.99.2). Catalysed by thiaminase (transcriptional activator TenA): A9237_16665.
* Thymine <=> Thymidine. Thymidine + Orthophosphate <=> Thymine + 2-Deoxy-D-ribose 1-phosphate (R01570, EC 2.4.2.2, 2.4.2.4). Catalysed by thymidine phosphorylase: A9237_11745; purine/pyrimidine-nucleoside phosphorylase: A9237_26570.
* Thymidine <=> dTMP. ATP + Thymidine <=> ADP + dTMP (R01567, EC 2.7.1.21). Catalysed by thymidine kinase: A9237_02180.
* dTTP <=> dTMP. dTTP + H2O <=> dTMP + Diphosphate (R11323, EC 3.6.1.9, 3.6.1.-). Catalysed by nucleoside triphosphate diphosphatase: A9237_11025; nucleoside triphosphate pyrophosphatase: A9237_10315.
* dTMP <=> Thymine. dTMP + H2O <=> Thymine + 2-Deoxy-D-ribose 1-phosphate (R12956, EC 3.2.2.10). Catalysed by pyrimidine/purine-5'-nucleotide nucleosidase: A9237_04920.
* Thymidine <=> dTMP. dTMP + H2O <=> Thymidine + Orthophosphate (R01569, EC 3.1.3.5, 3.1.3.89, 3.1.3.-). Catalysed by 5'-nucleotidase: A9237_20825; 5'/3'-nucleotidase: A9237_11060; 5'-deoxynucleotidase: A9237_03720; pyrimidine 5'-nucleotidase: A9237_17160; 5'-nucleotidase / UDP-sugar diphosphatase: ushA.
* 7,8-Diaminononanoate <=> 8-Amino-7-(carboxyamino)nonanoate. 7,8-Diaminononanoate + CO2 <=> 8-Amino-7-(carboxyamino)nonanoate (R12933, EC 6.3.3.3). Catalysed by dethiobiotin synthetase: A9237_02330.
* 3-Hydroxypimeloyl-CoA <=> 3-Oxopimeloyl-CoA. 3-Hydroxypimeloyl-CoA + NAD+ <=> 3-Oxopimeloyl-CoA + NADH + H+ (R05305, EC 1.1.1.35). Catalysed by 3-hydroxyacyl-CoA dehydrogenase / enoyl-CoA hydratase / 3-hydroxybutyryl-CoA epimerase: A9237_13040; 3-hydroxyacyl-CoA dehydrogenase / enoyl-CoA hydratase / 3-hydroxybutyryl-CoA epimerase / enoyl-CoA isomerase: A9237_08440.
* 3-Oxopimeloyl-CoA <=> Glutaryl-CoA. 3-Oxopimeloyl-CoA + CoA <=> Glutaryl-CoA + Acetyl-CoA (R05586, EC 2.3.1.16). Catalysed by acetyl-CoA acyltransferase: A9237_08435, A9237_13035.
* Biotin <=> Biotinyl-5'-AMP. ATP + Biotin <=> Diphosphate + Biotinyl-5'-AMP (R01074, EC 6.3.4.15). Catalysed by BirA family transcriptional regulator, biotin operon repressor / biotin---[acetyl-CoA-carboxylase] ligase: A9237_09055.
* Biotinyl-5'-AMP <=> Holo-[carboxylase]. Biotinyl-5'-AMP + Apo-[carboxylase] <=> AMP + Holo-[carboxylase] (R05145, EC 6.3.4.15). Catalysed by BirA family transcriptional regulator, biotin operon repressor / biotin---[acetyl-CoA-carboxylase] ligase: A9237_09055.
* Allantoate <=> (S)-Ureidoglycine. Allantoate + H2O <=> (S)-Ureidoglycine + Ammonia + CO2 (R02423, EC 3.5.3.9). Catalysed by allantoate deiminase: A9237_02705.
* Urea <=> Urea-1-carboxylate. ATP + Urea + HCO3- <=> ADP + Orthophosphate + Urea-1-carboxylate (R00774, EC 6.3.4.6). Catalysed by urea/guanidine carboxylase: A9237_17145.
* Urea-1-carboxylate <=> CO2. Urea-1-carboxylate + H2O <=> 2 CO2 + 2 Ammonia (R00005, EC 3.5.1.54). Catalysed by allophanate hydrolase: A9237_17150.
* HCO3- <=> CO2. HCO3- + H+ <=> CO2 + H2O (R10092, EC 4.2.1.1). Catalysed by carbonic anhydrase: A9237_11360; carbonic anhydrase: A9237_17855.
* Starch <=> Dextrin. Starch <=> Dextrin + Maltose (R02112, EC 3.2.1.1). Catalysed by alpha-amylase: A9237_08390, A9237_18705, A9237_21540, A9237_25060.
* Maltodextrin <=> Maltose. Maltodextrin + H2O <=> Maltose (R11262, EC 3.2.1.1). Catalysed by alpha-amylase: A9237_08390, A9237_18705, A9237_21540, A9237_25060.
* Maltose <=> D-Glucose. Maltose + H2O <=> 2 D-Glucose (R00028, EC 3.2.1.20). Catalysed by alpha-glucosidase: A9237_13690.
* Maltose <=> D-Glucose. Amylose + n D-Glucose <=> n Maltose (R05196, EC 2.4.1.25). Catalysed by 4-alpha-glucanotransferase: A9237_25075.
* Tetrahydrobiopterin <=> 4a-Hydroxytetrahydrobiopterin. L-Phenylalanine + Tetrahydrobiopterin + Oxygen <=> L-Tyrosine + 4a-Hydroxytetrahydrobiopterin (R07211, EC 1.14.16.1). Catalysed by phenylalanine-4-hydroxylase: A9237_19465.
* 4a-Hydroxytetrahydrobiopterin <=> Dihydrobiopterin. 4a-Hydroxytetrahydrobiopterin <=> Dihydrobiopterin + H2O (R04734, EC 4.2.1.96). Catalysed by 4a-hydroxytetrahydrobiopterin dehydratase: A9237_19470.
* Tetrahydrobiopterin <=> 7,8-Dihydrobiopterin. Tetrahydrobiopterin + NADP+ <=> 7,8-Dihydrobiopterin + NADPH + H+ (R11765, EC 1.5.1.3). Catalysed by dihydrofolate reductase: A9237_06565.
* Naringenin <=> Naringenin 7-O-beta-D-glucoside. Naringenin 7-O-beta-D-glucoside + H2O <=> Naringenin + beta-D-Glucose (R13081, EC 3.2.1.21). Catalysed by beta-glucosidase: A9237_21570, A9237_25910; beta-glucosidase: A9237_26610.
* (S)-4-Hydroxymandelonitrile <=> Dhurrin. Dhurrin + H2O <=> (S)-4-Hydroxymandelonitrile + beta-D-Glucose (R10035, EC 3.2.1.21). Catalysed by beta-glucosidase: A9237_21570, A9237_25910; beta-glucosidase: A9237_26610.
* Galactosylceramide <=> Sulfatide. Sulfatide + H2O <=> Galactosylceramide + Sulfate (R04856, EC 3.1.6.1). Catalysed by arylsulfatase: A9237_02890, A9237_14015, A9237_19855, A9237_22360, A9237_22375, A9237_22380, A9237_22385.
* Reduced FMN <=> FMN. Reduced FMN + NADP+ <=> FMN + NADPH + H+ (R05706, EC 1.5.1.38). Catalysed by FMN reductase (NADPH): A9237_24955.
* Reduced FMN <=> Prenylated FMNH2. Dimethylallyl phosphate + Reduced FMN <=> Prenylated FMNH2 + Orthophosphate (R11225, EC 2.5.1.129). Catalysed by flavin prenyltransferase: A9237_06645.
* S-(Hydroxymethyl)glutathione <=> S-Formylglutathione. S-(Hydroxymethyl)glutathione + NAD+ <=> S-Formylglutathione + NADH + H+ (R06983, EC 1.1.1.284). Catalysed by S-(hydroxymethyl)glutathione dehydrogenase / alcohol dehydrogenase: A9237_26680.
* S-Formylglutathione <=> Formate. S-Formylglutathione + H2O <=> Formate + Glutathione (R00527, EC 3.1.2.12). Catalysed by S-formylglutathione hydrolase: A9237_26675.
* Methylamine <=> N-Methyl-L-glutamate. Methylamine + L-Glutamate <=> Ammonia + N-Methyl-L-glutamate (R01586, EC 2.1.1.21). Catalysed by methylamine---glutamate N-methyltransferase subunit C: A9237_21850.
* Trimethylamine <=> Trimethylamine N-oxide. Trimethylamine + 2 Ferricytochrome c + H2O <=> Trimethylamine N-oxide + 2 Ferrocytochrome c + 2 H+ (R02560, EC 1.7.2.3). Catalysed by trimethylamine-N-oxide reductase (cytochrome c): A9237_02130; trimethylamine-N-oxide reductase (cytochrome c): A9237_16635.
* Molybdoenzyme molybdenum cofactor <=> Guanylyl molybdenum cofactor. Molybdoenzyme molybdenum cofactor + GTP <=> Guanylyl molybdenum cofactor + Diphosphate (R11581, EC 2.7.7.77). Catalysed by molybdenum cofactor guanylyltransferase: A9237_00540.
* 5-Oxoproline <=> L-Glutamate. ATP + 5-Oxoproline + 2 H2O <=> ADP + Orthophosphate + L-Glutamate (R00251, EC 3.5.2.9). Catalysed by 5-oxoprolinase (ATP-hydrolysing) subunit A: A9237_20965; 5-oxoprolinase (ATP-hydrolysing) subunit C: A9237_20955.
* Propanoate <=> Propanoyl-CoA. ATP + Propanoate + CoA <=> AMP + Diphosphate + Propanoyl-CoA (R00925, EC 6.2.1.1, 6.2.1.17). Catalysed by acetyl-CoA synthetase: A9237_09295; propionyl-CoA synthetase: prpE (A9237_16465).
* Propanoate <=> Propanoyl phosphate. ATP + Propanoate <=> ADP + Propanoyl phosphate (R01353, EC 2.7.2.1). Catalysed by acetate kinase: A9237_13660, A9237_19600.
* Propanoate <=> Acrylic acid. Propanoate + NAD+ <=> Acrylic acid + NADH + H+ (R13136, EC 1.3.1.125). Catalysed by acrylate reductase: A9237_19860.
* D-Tagatose 6-phosphate <=> D-Tagatose 1,6-bisphosphate. D-Tagatose 6-phosphate + ATP <=> D-Tagatose 1,6-bisphosphate + ADP (R03236, EC 2.7.1.11). Catalysed by 6-phosphofructokinase 1: A9237_09405.
* D-Tagatose 6-phosphate <=> D-Tagatose 1,6-bisphosphate. CTP + D-Tagatose 6-phosphate <=> CDP + D-Tagatose 1,6-bisphosphate (R03237, EC 2.7.1.11). Catalysed by 6-phosphofructokinase 1: A9237_09405.
* D-Tagatose 6-phosphate <=> D-Tagatose 1,6-bisphosphate. UTP + D-Tagatose 6-phosphate <=> UDP + D-Tagatose 1,6-bisphosphate (R03238, EC 2.7.1.11). Catalysed by 6-phosphofructokinase 1: A9237_09405.
* D-Tagatose 6-phosphate <=> D-Tagatose 1,6-bisphosphate. ITP + D-Tagatose 6-phosphate <=> IDP + D-Tagatose 1,6-bisphosphate (R03239, EC 2.7.1.11). Catalysed by 6-phosphofructokinase 1: A9237_09405.
* myo-Inositol 4-phosphate <=> myo-Inositol. myo-Inositol 4-phosphate + H2O <=> myo-Inositol + Orthophosphate (R01186, EC 3.1.3.25). Catalysed by myo-inositol-1(or 4)-monophosphatase: A9237_05400.
* Glycerone <=> Glycerone phosphate. Phosphoenolpyruvate + Glycerone <=> Pyruvate + Glycerone phosphate (R01012, EC 2.7.1.121). Catalysed by phosphoenolpyruvate---glycerone phosphotransferase subunit DhaK: A9237_12055; phosphoenolpyruvate---glycerone phosphotransferase subunit DhaL: A9237_12060.
* Glycerone <=> Glycerol. Glycerol + NAD+ <=> Glycerone + NADH + H+ (R01034, EC 1.1.1.6). Catalysed by glycerol dehydrogenase: gldA (A9237_12050).
* Putrescine <=> N-Acetylputrescine. Acetyl-CoA + Putrescine <=> CoA + N-Acetylputrescine (R01154, EC 2.3.1.57). Catalysed by diamine N-acetyltransferase: A9237_18740, A9237_21810, A9237_23535.
* Putrescine <=> Carboxyspermidine. Putrescine + L-Aspartate 4-semialdehyde + NADPH + H+ <=> Carboxyspermidine + H2O + NADP+ (R09079, EC 1.5.1.43). Catalysed by carboxynorspermidine synthase: A9237_14585.
* Carboxyspermidine <=> Spermidine. Carboxyspermidine <=> Spermidine + CO2 (R09081, EC 4.1.1.96). Catalysed by carboxynorspermidine decarboxylase: A9237_14590.
* 3,4-Dihydroxymandelaldehyde <=> 3,4-Dihydroxyphenylethyleneglycol. 3,4-Dihydroxyphenylethyleneglycol + NAD+ <=> 3,4-Dihydroxymandelaldehyde + NADH + H+ (R04880, EC 1.1.1.1). Catalysed by S-(hydroxymethyl)glutathione dehydrogenase / alcohol dehydrogenase: A9237_26680; acetaldehyde dehydrogenase / alcohol dehydrogenase: A9237_13440; alcohol dehydrogenase: A9237_19425.
* Creatinine <=> N-Methylhydantoin. Creatinine + H2O <=> N-Methylhydantoin + Ammonia (R02922, EC 3.5.4.21). Catalysed by cytosine/creatinine deaminase: A9237_18945.
* L-Glutamate 5-semialdehyde <=> L-Glutamate. L-Glutamate 5-semialdehyde + NAD+ + H2O <=> L-Glutamate + NADH + H+ (R00245, EC 1.2.1.88). Catalysed by RHH-type transcriptional regulator, proline utilization regulon repressor / proline dehydrogenase / delta 1-pyrroline-5-carboxylate dehydrogenase: A9237_25985.
* 3'-Phosphoadenylyl sulfate <=> Adenylyl sulfate. 3'-Phosphoadenylyl sulfate + H2O <=> Adenylyl sulfate + Orthophosphate (R00508, EC 3.1.3.7). Catalysed by 3'(2'), 5'-bisphosphate nucleotidase: A9237_07505.
* Lactose <=> alpha-D-Glucose + D-Galactose. Lactose + H2O <=> alpha-D-Glucose + D-Galactose (R01678, EC 3.2.1.23). Catalysed by beta-galactosidase: lacZ (A9237_14080); evolved beta-galactosidase subunit alpha: A9237_11935; evolved beta-galactosidase subunit beta: A9237_11930.
* Raffinose <=> Sucrose. Raffinose + H2O <=> D-Galactose + Sucrose (R01103, EC 3.2.1.22). Catalysed by alpha-galactosidase: A9237_12750; alpha-galactosidase: A9237_02125, A9237_14100, A9237_14810.
* Raffinose <=> Melibiose. Raffinose + H2O <=> Melibiose + D-Fructose (R02410, EC 3.2.1.26). Catalysed by beta-fructofuranosidase: A9237_01410, A9237_17215, A9237_24235.
* Melibiose <=> D-Glucose. Melibiose + H2O <=> D-Galactose + D-Glucose (R01101, EC 3.2.1.22). Catalysed by alpha-galactosidase: A9237_12750; alpha-galactosidase: A9237_02125, A9237_14100, A9237_14810.
* Stachyose <=> D-Gal alpha 1->6D-Gal alpha 1->6D-Glucose. Stachyose + H2O <=> D-Gal alpha 1->6D-Gal alpha 1->6D-Glucose + D-Fructose (R03635, EC 3.2.1.26). Catalysed by beta-fructofuranosidase: A9237_01410, A9237_17215, A9237_24235.
* D-Gal alpha 1->6D-Gal alpha 1->6D-Glucose <=> D-Galactose. D-Gal alpha 1->6D-Gal alpha 1->6D-Glucose + H2O <=> D-Galactose + Melibiose (R05549, EC 3.2.1.22). Catalysed by alpha-galactosidase: A9237_12750; alpha-galactosidase: A9237_02125, A9237_14100, A9237_14810.
* Raffinose <=> Stachyose. Stachyose + H2O <=> Raffinose + D-Galactose (R03634, EC 3.2.1.22). Catalysed by alpha-galactosidase: A9237_12750; alpha-galactosidase: A9237_02125, A9237_14100, A9237_14810.
* sn-Glycerol 3-phosphate <=> Glycerone phosphate. sn-Glycerol 3-phosphate + NAD+ <=> Glycerone phosphate + NADH + H+ (R00842, EC 1.1.1.94). Catalysed by glycerol-3-phosphate dehydrogenase (NAD(P)+): A9237_09505.
* sn-Glycerol 3-phosphate <=> Glycerone phosphate. sn-Glycerol 3-phosphate + NADP+ <=> Glycerone phosphate + NADPH + H+ (R00844, EC 1.1.1.94). Catalysed by glycerol-3-phosphate dehydrogenase (NAD(P)+): A9237_09505.
* sn-Glycerol 3-phosphate <=> Glycerol. ATP + Glycerol <=> ADP + sn-Glycerol 3-phosphate (R00847, EC 2.7.1.30). Catalysed by glycerol kinase: A9237_12000, A9237_12100.
* sn-Glycerol 3-phosphate <=> Glycerone phosphate. sn-Glycerol 3-phosphate + FAD <=> Glycerone phosphate + FADH2 (R00848, EC 1.1.5.3). Catalysed by glycerol-3-phosphate dehydrogenase: A9237_12090.
* sn-Glycerol 3-phosphate <=> 1-Acyl-sn-glycerol 3-phosphate. Acyl phosphate + sn-Glycerol 3-phosphate <=> 1-Acyl-sn-glycerol 3-phosphate + Orthophosphate (R12241, EC 2.3.1.275). Catalysed by acyl phosphate:glycerol-3-phosphate acyltransferase: A9237_06345.
* 1-Organyl-2-lyso-sn-glycero-3-phosphocholine <=> 1-Radyl-2-acyl-sn-glycero-3-phosphocholine. 1-Radyl-2-acyl-sn-glycero-3-phosphocholine + H2O <=> 1-Organyl-2-lyso-sn-glycero-3-phosphocholine + Carboxylate (R07387, EC 3.1.1.4). Catalysed by phospholipase A1/A2: A9237_01610.
* 1,2-Diacyl-sn-glycerol <=> Phosphatidate. ATP + 1,2-Diacyl-sn-glycerol <=> ADP + Phosphatidate (R02240, EC 2.7.1.107). Catalysed by diacylglycerol kinase (ATP): A9237_07240, A9237_18845.
* N-Acetyl-D-glucosamine 6-phosphate <=> D-Glucosamine 6-phosphate. N-Acetyl-D-glucosamine 6-phosphate + H2O <=> D-Glucosamine 6-phosphate + Acetate (R02059, EC 3.5.1.25). Catalysed by N-acetylglucosamine-6-phosphate deacetylase: A9237_04150.
* N-Acetyl-D-glucosamine 6-phosphate <=> N-Acetylmuramic acid 6-phosphate. (R)-Lactate + N-Acetyl-D-glucosamine 6-phosphate <=> N-Acetylmuramic acid 6-phosphate + H2O (R08555, EC 4.2.1.126). Catalysed by N-acetylmuramic acid 6-phosphate etherase: A9237_05690, A9237_26170.
* 1-Aminocyclopropane-1-carboxylate <=> 2-Oxobutanoate. 1-Aminocyclopropane-1-carboxylate + H2O <=> 2-Oxobutanoate + Ammonia (R00997, EC 3.5.99.7). Catalysed by 1-aminocyclopropane-1-carboxylate deaminase: A9237_14315.
* Taurocholate <=> Cholic acid. Taurocholate + H2O <=> Cholic acid + Taurine (R02797, EC 3.5.1.24). Catalysed by choloylglycine hydrolase: A9237_00885.
* Glycocholate <=> Cholic acid. Glycocholate + H2O <=> Cholic acid + Glycine (R05835, EC 3.5.1.24). Catalysed by choloylglycine hydrolase: A9237_00885.
* Lactosylceramide <=> Globotriaosylceramide. H2O + Globotriaosylceramide <=> D-Galactose + Lactosylceramide (R05961, EC 3.2.1.22). Catalysed by alpha-galactosidase: A9237_12750; alpha-galactosidase: A9237_02125, A9237_14100, A9237_14810.
* Globotriaosylceramide <=> Globoside. H2O + Globoside <=> N-Acetyl-D-galactosamine + Globotriaosylceramide (R05963, EC 3.2.1.52). Catalysed by hexosaminidase: A9237_04535, A9237_11480, A9237_23365.
* GM3 <=> GM2. GM2 + H2O <=> GM3 + N-Acetyl-D-galactosamine (R06004, EC 3.2.1.52). Catalysed by hexosaminidase: A9237_04535, A9237_11480, A9237_23365.
* 4-Deoxy-L-threo-hex-4-enopyranuronate <=> 5-Dehydro-4-deoxy-D-glucuronate (R13196, EC 4.2.99.25). Catalysed by unsaturated pyranuronate lyase: A9237_02435, A9237_02550.
* CDP-diacylglycerol <=> Phosphatidylglycerophosphate. CDP-diacylglycerol + sn-Glycerol 3-phosphate <=> CMP + Phosphatidylglycerophosphate (R01801, EC 2.7.8.5). Catalysed by CDP-diacylglycerol---glycerol-3-phosphate 3-phosphatidyltransferase: A9237_14550.
* Phosphatidylglycerophosphate <=> Phosphatidylglycerol. Phosphatidylglycerophosphate + H2O <=> Phosphatidylglycerol + Orthophosphate (R02029, EC 3.1.3.27). Catalysed by phosphatidylglycerophosphatase A: A9237_04980; phosphatidylglycerophosphatase B: A9237_16650.
* Cardiolipin <=> Phosphatidylglycerol. 2 Phosphatidylglycerol <=> Cardiolipin + Glycerol (R07390, EC 2.7.8.-). Catalysed by cardiolipin synthase A/B: A9237_02025.
* Cardiolipin <=> Phosphatidylglycerol. Phosphatidylglycerol + Phosphatidylethanolamine <=> Cardiolipin + Ethanolamine (R11062, EC 2.7.8.-). Catalysed by cardiolipin synthase C: A9237_22795, A9237_24190.
* D-Glucose 6-phosphate <=> D-Fructose 6-phosphate (R00771, EC 5.3.1.9). Catalysed by glucose-6-phosphate isomerase: A9237_10055.
* Lactosylceramide <=> Glucosylceramide. Lactosylceramide + H2O <=> Glucosylceramide + D-Galactose (R03355, EC 3.2.1.23). Catalysed by beta-galactosidase: lacZ.
* Lactosylceramide sulfate <=> Gangliotriaosylceramide-II3 sulfate. Gangliotriaosylceramide-II3 sulfate + H2O <=> Lactosylceramide sulfate + N-Acetyl-D-galactosamine (R12963, EC 3.2.1.52). Catalysed by hexosaminidase: A9237_04535, A9237_11480, A9237_23365.
* Glutathione <=> Cys-Gly. Glutathione + H2O <=> Cys-Gly + L-Glutamate (R00494, EC 3.4.19.13). Catalysed by gamma-glutamyltranspeptidase / glutathione hydrolase: A9237_06305, A9237_08585.
* Cys-Gly <=> Glycine + L-Cysteine. Cys-Gly + H2O <=> L-Cysteine + Glycine (R00899, EC 3.4.11.1, 3.4.11.2, 3.4.11.23, 3.4.13.-). Catalysed by leucyl aminopeptidase: A9237_10530; aminopeptidase N: A9237_00130; dipeptidase D: A9237_05050; PepB aminopeptidase: A9237_05350.
* Glutathione <=> (5-L-Glutamyl)-L-amino acid. Glutathione + L-Amino acid <=> Cys-Gly + (5-L-Glutamyl)-L-amino acid (R01262, EC 2.3.2.2). Catalysed by gamma-glutamyltranspeptidase / glutathione hydrolase: A9237_06305, A9237_08585.
* Glutathione <=> R-S-Glutathione. RX + Glutathione <=> Halide + R-S-Glutathione (R03522, EC 2.5.1.18). Catalysed by glutathione S-transferase: A9237_07840, A9237_18445, A9237_19850, A9237_20090, A9237_20470.
* R-S-Glutathione <=> R-S-Cysteinylglycine. R-S-Glutathione + H2O <=> R-S-Cysteinylglycine + L-Glutamate (R03916, EC 2.3.2.2). Catalysed by gamma-glutamyltranspeptidase / glutathione hydrolase: A9237_06305, A9237_08585.
* R-S-Cysteinylglycine <=> S-Substituted L-cysteine. R-S-Cysteinylglycine + H2O <=> S-Substituted L-cysteine + Glycine (R04951, EC 3.4.11.1, 3.4.11.2, 3.4.11.23, 3.4.13.-). Catalysed by leucyl aminopeptidase: A9237_10530; aminopeptidase N: A9237_00130; dipeptidase D: A9237_05050; PepB aminopeptidase: A9237_05350.
* Glutathione disulfide <=> Glutathione. 2 Glutathione + NADP+ <=> Glutathione disulfide + NADPH + H+ (R00115, EC 1.8.1.7). Catalysed by glutathione reductase (NADPH): A9237_07845.
* Glutathione disulfide <=> Glutathione. Hydrogen peroxide + 2 Glutathione <=> Glutathione disulfide + 2 H2O (R00274, EC 1.11.1.9). Catalysed by glutathione peroxidase: A9237_18900.
* Glutathione disulfide <=> Glutathione. 2 Glutathione + ROOH <=> Glutathione disulfide + H2O + ROH (R12578, EC 1.11.1.27). Catalysed by glutathione-dependent peroxiredoxin: A9237_09945; glutaredoxin/glutathione-dependent peroxiredoxin: A9237_23735.
* Tetrathionate <=> Thiosulfate. Tetrathionate + 2 e- <=> 2 Thiosulfate (R10150). Catalysed by tetrathionate reductase subunit A: A9237_14055; tetrathionate reductase subunit B: A9237_14065; tetrathionate reductase subunit C: A9237_14060.
* Peptide <=> L-Proline. Peptide + H2O <=> L-Proline + Peptide (R00135, EC 3.4.11.5). Catalysed by proline iminopeptidase: A9237_16100.
* Pyridoxal <=> Pyridoxal phosphate. Pyridoxal phosphate + H2O <=> Pyridoxal + Orthophosphate (R00173, EC 3.1.3.74). Catalysed by pyridoxal phosphatase: A9237_26455; sugar-phosphatase / pyridoxal phosphatase: A9237_08780.
* 4-Hydroxy-2-oxoglutarate <=> Glyoxylate. 4-Hydroxy-2-oxoglutarate <=> Pyruvate + Glyoxylate (R00470, EC 4.1.3.42). Catalysed by 2-dehydro-3-deoxyphosphogluconate aldolase / (4S)-4-hydroxy-2-oxoglutarate aldolase: A9237_02425, A9237_07850, A9237_23370, A9237_25450, A9237_25900.
* L-Asparagine <=> L-Aspartate. L-Asparagine + H2O <=> L-Aspartate + Ammonia (R00485, EC 3.5.1.1). Catalysed by L-asparaginase: A9237_13335, A9237_24000; L-asparaginase / beta-aspartyl-peptidase: A9237_09805.
* L-Asparagine <=> L-Aspartate. ATP + L-Aspartate + L-Glutamine + H2O <=> AMP + Diphosphate + L-Asparagine + L-Glutamate (R00578, EC 6.3.5.4). Catalysed by asparagine synthase (glutamine-hydrolysing): asnB (A9237_04165).
* ITP <=> IDP. ITP + H2O <=> IDP + Orthophosphate (R00719, EC 3.6.1.73). Catalysed by inosine/xanthosine triphosphatase: A9237_05640.
* ITP <=> IMP. ITP + H2O <=> IMP + Diphosphate (R00720, EC 3.6.1.66). Catalysed by XTP/dITP diphosphohydrolase: A9237_10750; nucleoside triphosphate diphosphatase: A9237_11025.
* ITP <=> IDP. ATP + IDP <=> ADP + ITP (R00722, EC 2.7.4.6). Catalysed by nucleoside-diphosphate kinase: A9237_05345.
* Ethanol <=> Acetaldehyde. Ethanol + NAD+ <=> Acetaldehyde + NADH + H+ (R00754, EC 1.1.1.1). Catalysed by S-(hydroxymethyl)glutathione dehydrogenase / alcohol dehydrogenase: A9237_26680; acetaldehyde dehydrogenase / alcohol dehydrogenase: A9237_13440; alcohol dehydrogenase: A9237_19425.
* D-Ribose <=> D-Ribose 5-phosphate. ATP + D-Ribose <=> ADP + D-Ribose 5-phosphate (R01051, EC 2.7.1.15). Catalysed by ribokinase: A9237_22535.
* ADP-ribose <=> D-Ribose 5-phosphate. ADP-ribose + H2O <=> AMP + D-Ribose 5-phosphate (R01054, EC 3.6.1.13, 3.6.1.-). Catalysed by ADP-ribose diphosphatase: A9237_06250, A9237_21590; ADP compounds hydrolase: A9237_07500.

Name of this pathway: Metabolic pathways - Vibrio owensii
KEGG pathway vow01100
